Nicotinate and nicotinamide metabolism in Homo sapiens
Subsystem of Generic genome-scale metabolic model of Homo sapiens (WalhoutLab/eFPA), a genome-scale metabolic model of Homo sapiens. It holds 37 reactions and 49 genes.

- isocitrate + NADP+ -> AKG + CO2 + NADPH in the peroxisome. HMR_0712 (EC 1.1.1.42), encoded by IDH1 or IDH2. PMID 15173171, 10521434.
- 2 ferricytochrome B5 + NADH <-> 2 ferrocytochrome B5 + H+ + NAD+ in the cytosol. HMR_3992 (EC 1.6.2.2), encoded by CYB5R4 or CYB5R3 or CYB5R1 or CYB5R2 or CYB5R5. PMID 2500149, 6841358, 7294831, 8143727.
- 3-hydroxyanthranilate + O2 -> 2-amino-3-carboxymuconate semialdehyde + H+ in the cytosol. HMR_4228 (EC 1.13.11.6), encoded by HAAO. PMID 12007609.
- H2O + NAD+ -> AMP + 2 H+ + nicotinamide D-ribonucleotide in the cytosol. HMR_4263 (EC 3.6.1.22), encoded by NUDT12.
- H2O + nicotinamide D-ribonucleotide -> H+ + NH3 + nicotinate ribonucleotide in the cytosol. HMR_4259 (EC 3.5.1.42), no gene assigned. PMID 7021549.
- H2O + nicotinate ribonucleotide -> nicotinate D-ribonucleoside + Pi in the cytosol. HMR_4252 (EC 3.1.3.5), encoded by ACP3 or NT5C2 or NT5C1A or NT5C3A or NT5C or NT5E or NT5C3B or RBAK or NT5C1B or NT5M or NT5C1B-RDH14. PMID 11690631, 17405878, 6284244, 7999131.
- ATP + nicotinate D-ribonucleoside -> ADP + H+ + nicotinate ribonucleotide in the cytosol. HMR_4253, encoded by NMRK2 or NMRK1.
- H+ + nicotinate + PRPP <-> nicotinate ribonucleotide + PPi in the cytosol. HMR_4254 (EC 2.4.2.11), encoded by NAPRT. PMID 17604275.
- ATP + H+ + nicotinate ribonucleotide <-> deamido-NAD + PPi in the cytosol. HMR_4257 (EC 2.7.7.1, 2.7.7.18), encoded by NMNAT2 or NMNAT3 or NMNAT1.
- deamido-NAD + H2O -> AMP + 2 H+ + nicotinate ribonucleotide in the cytosol. HMR_4255 (EC 3.6.1.22, 3.6.1.9), encoded by NUDT12 or ENPP3 or ENPP1. PMID 11579996, 11946484.
- ATP + deamido-NAD + glutamine + H2O -> AMP + glutamate + H+ + NAD+ + PPi in the cytosol. HMR_4260 (EC 6.3.5.1), encoded by NADSYN1. PMID 11947665, 12547821, 2107886.
- ATP + deamido-NAD + NH3 -> AMP + NAD+ + PPi in the cytosol. HMR_4261 (EC 6.3.5.1), encoded by NADSYN1.
- nicotinate D-ribonucleoside + Pi -> H+ + nicotinate + ribose-1-phosphate in the cytosol. HMR_4662 (EC 2.4.2.1), encoded by PNP. PMID 2301, 37803.
- H+ + nicotinamide + ribose-1-phosphate <-> nicotinamide ribonucleoside + Pi in the cytosol. HMR_8791 (EC 2.4.2.1), encoded by PNP.
- ATP + nicotinamide ribonucleoside -> ADP + H+ + nicotinamide D-ribonucleotide in the cytosol. HMR_4265 (EC 2.7.1.22), encoded by NMRK2 or NMRK1.
- nicotinamide D-ribonucleotide + PPi <-> H+ + nicotinamide + PRPP in the cytosol. HMR_4262 (EC 2.4.2.12), encoded by NAMPT. PMID 12555668, 1443581, 14612543, 4344987, 6176238.
- nicotinamide + SAM -> 1-methylnicotinamide + SAH in the cytosol. HMR_7676 (EC 2.1.1.1), encoded by NNMT.
- 1-methylnicotinamide + H2O + O2 -> H+ + H2O2 + N1-methyl-4-pyridone-5-carboxamide in the cytosol. HMR_7677 (EC 1.2.3.1), encoded by AOX1.
- 1-methylnicotinamide + H2O + O2 -> H+ + H2O2 + N1-methyl-2-pyridone-5-carboxamide in the cytosol. HMR_7678 (EC 1.2.3.1), encoded by AOX1.
- 2 H+ + PRPP + quinolinate -> CO2 + nicotinate ribonucleotide + PPi in the cytosol. HMR_4251 (EC 2.4.2.19), encoded by QPRT. PMID 17868694.
- H2O + nicotinamide D-ribonucleotide -> nicotinamide ribonucleoside + Pi in the cytosol. HMR_4264 (EC 3.1.3.5), encoded by ACP3 or NT5C2 or NT5C1A or NT5C3A or NT5C or NT5E or NT5C3B or NT5C1B or NT5M or NT5C1B-RDH14.
- ATP + H+ + nicotinamide D-ribonucleotide -> NAD+ + PPi in the cytosol. Nicotinamide-Nucleotide Adenylyltransferase (EC 2.7.4.6), encoded by NMNAT2 or NMNAT3.
- ATP + H+ + nicotinamide D-ribonucleotide -> NAD+ + PPi in the mitochondria. HMR_4267 (EC 2.7.7.1), encoded by NMNAT2 or NMNAT3 or NMNAT1.
- ATP + NAD+ -> ADP + H+ + NADP+ in the mitochondria. HMR_4268 (EC 2.7.1.23), encoded by NADK or NADK2. PMID 11594753.
- ATP + NAD+ -> ADP + H+ + NADP+ in the cytosol. HMR_4269 (EC 2.7.1.23), encoded by NADK or NADK2. PMID 11594753.
- H2O + NADP+ -> NAD+ + Pi in the cytosol. HMR_4270 (EC 3.1.3.2), encoded by ACP3 or ACP5 or ACP4 or ACP1 or PXYLP1 or ACP6 or ACP7.
- ATP + H+ + nicotinate ribonucleotide <-> deamido-NAD + PPi in the nucleus. HMR_4276 (EC 2.7.7.1), encoded by NMNAT1.
- ATP + deamido-NAD + NH3 -> AMP + NAD+ + PPi in the nucleus. HMR_4278 (EC 6.3.5.1), encoded by NADSYN1.
- ATP + NAD+ -> ADP + H+ + NADP+ in the nucleus. HMR_4279 (EC 2.7.1.23), encoded by NADK or NADK2. PMID 11594753.
- H2O + NAD+ -> ADP-ribose + H+ + nicotinamide in the extracellular. HMR_7142 (EC 3.2.2.5), encoded by CD38 or BST1.
- H2O + NAD+ -> ADP-ribose + H+ + nicotinamide in the cytosol. HMR_7143 (EC 3.2.2.5), encoded by CD38 or BST1.
- [protein]-L-arginine + NAD+ -> [protein]-omega-N-(ADP-D-ribosyl)-L-arginine + H+ + nicotinamide in the cytosol. HMR_7623 (EC 2.4.2.31), encoded by SIRT6 or ART4 or ART1 or ART3 or ART5.
- [protein]-L-arginine + H2O + NAD+ -> [protein] + H+ + N(omega)-(ADP-D-ribosyl)-L-arginine + nicotinamide in the cytosol. HMR_7625 (EC 2.4.2.31), encoded by SIRT6 or ART4 or ART1 or ART3 or ART5.
- H2O + NADP+ -> ADP-ribose-2-phosphate + H+ + nicotinamide in the cytosol. HMR_7627 (EC 3.2.2.5), encoded by CD38 or BST1.
- H2O + NADP+ -> ADP-ribose-2-phosphate + H+ + nicotinamide in the extracellular. HMR_8788 (EC 3.2.2.5), encoded by CD38 or BST1.
- ATP + H+ + nicotinamide D-ribonucleotide -> NAD+ + PPi in the nucleus. HMR_8790 (EC 2.7.7.1), encoded by NMNAT1.
- ATP + H+ + nicotinate ribonucleotide -> PPi + deamido-NAD in the mitochondria. Nicotinate-Nucleotide Adenylyltransferase, Mitochondrial (EC 2.7.7.18), encoded by NMNAT3. PMID 12574164.

Genes: IDH1, IDH2, CYB5R4, CYB5R3, CYB5R1, CYB5R2, CYB5R5, HAAO, QPRT, ACP3, NT5C2, NT5C1A, NT5C3A, NT5C, NT5E, NT5C3B, RBAK, NT5C1B, NT5M, NT5C1B-RDH14, NMRK2, NMRK1, NAPRT, NUDT12, ENPP3, ENPP1, NMNAT2, NMNAT3, NMNAT1, NADSYN1, NAMPT, NADK, NADK2, ACP5, ACP4, ACP1, PXYLP1, ACP6, ACP7, PNP, CD38, BST1, SIRT6, ART4, ART1, ART3, ART5, NNMT, AOX1